Fatty Acid Degradation in Butyricimonas synergistica DSM 23225
Subsystem of EMBL GEMs Butyricimonas synergistica DSM 23225, a genome-scale metabolic model of Butyricimonas synergistica DSM 23225. It holds 3 reactions and 3 genes.
The model file names no subsystems; reactions are grouped by the subsystem or pathway that their identifiers have in BiGG, VMH, KEGG or MetaCyc, so a group may be only a fragment of its pathway.

reaction | equation | compartment | EC | gene rule | PMID
ACOAD1: Acyl-CoA dehydrogenase (butanoyl-CoA) | Crotonoyl-CoA + H+ + NADH → Butanoyl-CoA + NAD+ | cytosol | 1.3.99.2 | WP_018337399.1 or WP_018338561.1 | -
ACOAD2: Acyl-CoA dehydrogenase (hexanoyl-CoA) | H+ + Trans-Hex-2-enoyl-CoA + NADH → Hexanoyl-CoA (n-C6:0CoA) + NAD+ | cytosol | 1.3.1.44 | WP_018337399.1 or WP_018338561.1 | -
FACOAL140: Fatty acid  CoA ligase  tetradecanoate | ATP + CoA + Tetradecanoate (n-C14:0) → AMP + Diphosphate + Tetradecanoyl-CoA (n-C14:0CoA) | cytosol | - | WP_018337440.1 | -